Propanoate metabolism in Lacticaseibacillus casei
Subsystem of Lactobacillus casei strain B900021 (Tjmoutinho/Lactobacillus), a genome-scale metabolic model of Lacticaseibacillus casei. It holds 8 reactions and 11 genes.
The model file names no subsystems; reactions are grouped by the subsystem or pathway that their identifiers have in BiGG, VMH, KEGG or MetaCyc, so a group may be only a fragment of its pathway.

- Pyruvate + D-methylmalonyl-CoA ⇌ Oxaloacetate + Propionyl-CoA in the cytosol. (S)-2-Methyl-3-oxopropanoyl-CoA:pyruvate carboxyltransferase (EC 2.1.3.1), encoded by 1582__SBML_DOTPSBML_DOT__peg_._1593.
- Pyruvate + Malonyl-CoA ⇌ Acetyl-CoA + Oxaloacetate in the cytosol. Malonyl-CoA:pyruvate carboxytransferase (EC 2.1.3.1), encoded by 1582__SBML_DOTPSBML_DOT__peg_._1593.
- CoA + 2-Oxobutyrate ⇌ Formate + Propionyl-CoA in the cytosol. propanoyl-CoA:formate C-propanoyltransferase (EC 2.3.1.-, 2.3.1.54), encoded by 1582__SBML_DOTPSBML_DOT__peg_._1876.
- Phosphate + Propionyl-CoA ⇌ CoA + Propionyl phosphate in the cytosol. propanoyl-CoA:phosphate propanoyltransferase (EC 2.3.1.-, 2.3.1.222, 2.3.1.8), encoded by 1582__SBML_DOTPSBML_DOT__peg_._1980.
- ATP + Propionate ⇌ ADP + Propionyl phosphate in the cytosol. ATP:propanoate phosphotransferase (EC 2.7.2.1, 2.7.2.15), encoded by 1582__SBML_DOTPSBML_DOT__peg_._1423 or 1582__SBML_DOTPSBML_DOT__peg_._2903.
- NADP + CoA + 3-Oxopropanoate ⇌ NADPH + H+ + Malonyl-CoA in the cytosol. 3-oxopropanoate:NADP+ oxidoreductase (CoA-malonylating) (EC 1.2.1.-, 1.2.1.18, 1.2.1.75), encoded by 1582__SBML_DOTPSBML_DOT__peg_._2415.
- H2O + D-methylmalonyl-CoA ⇌ CoA + H+ + Methylmalonate in the cytosol. (S)-Methylmalonyl-CoA hydrolase (EC 3.1.2.17), encoded by 1582__SBML_DOTPSBML_DOT__peg_._596.
- NAD + 2-Hydroxybutyrate ⇌ NADH + H+ + 2-Oxobutyrate in the cytosol. 2-Hydroxybutyrate:NAD+ oxidoreductase (EC 1.1.1.27), encoded by 1582__SBML_DOTPSBML_DOT__peg_._1973 or 1582__SBML_DOTPSBML_DOT__peg_._2494 or 1582__SBML_DOTPSBML_DOT__peg_._2747 or 1582__SBML_DOTPSBML_DOT__peg_._342.